Metabolic pathways - Klebsiella pneumoniae KCTC 2242 (part 1 of 10)
KEGG pathway kpo01100
Organism: Klebsiella pneumoniae KCTC 2242 (Prokaryotes > Bacteria > Enterobacteria > Klebsiella)
The steps and any description are KEGG's general ones. This genome's genes are matched to them by orthology.
Only part of this genome's gene assignments is listed here.
Class: Pathway map

## Fatty acid biosynthesis, elongation (module M00083, complete in this genome)
1) Acetyl-[acyl-carrier protein] + Malonyl-[acyl-carrier protein] <=> Acetoacetyl-[acp]. Acetyl-[acyl-carrier protein] + Malonyl-[acyl-carrier protein] <=> Acetoacetyl-[acp] + CO2 + Acyl-carrier protein (R04355, EC 2.3.1.179, 2.3.1.41). Catalysed by 3-oxoacyl-[acyl-carrier-protein] synthase I: KPN2242_16660; 3-oxoacyl-[acyl-carrier-protein] synthase II: KPN2242_08530, KPN2242_11765.
2) Acetoacetyl-[acp] <=> (3R)-3-Hydroxybutanoyl-[acyl-carrier protein]. (3R)-3-Hydroxybutanoyl-[acyl-carrier protein] + NADP+ <=> Acetoacetyl-[acp] + NADPH + H+ (R04533, EC 1.1.1.100). Catalysed by 3-oxoacyl-[acyl-carrier protein] reductase: KPN2242_05960, fabG (KPN2242_08520), fabG (KPN2242_11380), KPN2242_13090, KPN2242_15230.
3) (3R)-3-Hydroxybutanoyl-[acyl-carrier protein] <=> But-2-enoyl-[acyl-carrier protein]. (3R)-3-Hydroxybutanoyl-[acyl-carrier protein] <=> But-2-enoyl-[acyl-carrier protein] + H2O (R04428, EC 4.2.1.59). Catalysed by 3-hydroxyacyl-[acyl-carrier protein] dehydratase / trans-2-decenoyl-[acyl-carrier protein] isomerase: KPN2242_07965; 3-hydroxyacyl-[acyl-carrier-protein] dehydratase: fabZ (KPN2242_03415).
4) But-2-enoyl-[acyl-carrier protein] <=> Butyryl-[acp]. Butyryl-[acp] + NAD+ <=> But-2-enoyl-[acyl-carrier protein] + NADH + H+ (R04429, EC 1.3.1.9). Catalysed by enoyl-[acyl-carrier protein] reductase I: KPN2242_09550. Alternatively: Butyryl-[acp] + NADP+ <=> But-2-enoyl-[acyl-carrier protein] + NADPH + H+ (R04430, EC 1.3.1.10). Catalysed by enoyl-[acyl-carrier protein] reductase I: KPN2242_09550.
5) Butyryl-[acp] + Malonyl-[acyl-carrier protein] <=> 3-Oxohexanoyl-[acp]. Butyryl-[acp] + Malonyl-[acyl-carrier protein] <=> 3-Oxohexanoyl-[acp] + CO2 + Acyl-carrier protein (R04952, EC 2.3.1.179, 2.3.1.41). Catalysed by 3-oxoacyl-[acyl-carrier-protein] synthase I: KPN2242_16660; 3-oxoacyl-[acyl-carrier-protein] synthase II: KPN2242_08530, KPN2242_11765.
6) 3-Oxohexanoyl-[acp] <=> (3R)-3-Hydroxyhexanoyl-[acyl-carrier protein]. (3R)-3-Hydroxyhexanoyl-[acyl-carrier protein] + NADP+ <=> 3-Oxohexanoyl-[acp] + NADPH + H+ (R04953, EC 1.1.1.100). Catalysed by 3-oxoacyl-[acyl-carrier protein] reductase: KPN2242_05960, fabG, KPN2242_13090, KPN2242_15230.
7) (3R)-3-Hydroxyhexanoyl-[acyl-carrier protein] <=> trans-Hex-2-enoyl-[acp]. (3R)-3-Hydroxyhexanoyl-[acyl-carrier protein] <=> trans-Hex-2-enoyl-[acp] + H2O (R04954, EC 4.2.1.59). Catalysed by 3-hydroxyacyl-[acyl-carrier protein] dehydratase / trans-2-decenoyl-[acyl-carrier protein] isomerase: KPN2242_07965; 3-hydroxyacyl-[acyl-carrier-protein] dehydratase: fabZ.
8) trans-Hex-2-enoyl-[acp] <=> Hexanoyl-[acp]. Hexanoyl-[acp] + NAD+ <=> trans-Hex-2-enoyl-[acp] + NADH + H+ (R04955, EC 1.3.1.9). Catalysed by enoyl-[acyl-carrier protein] reductase I: KPN2242_09550. Alternatively: Hexanoyl-[acp] + NADP+ <=> trans-Hex-2-enoyl-[acp] + NADPH + H+ (R04956, EC 1.3.1.10). Catalysed by enoyl-[acyl-carrier protein] reductase I: KPN2242_09550.
9) Hexanoyl-[acp] + Malonyl-[acyl-carrier protein] <=> 3-Oxooctanoyl-[acp]. Hexanoyl-[acp] + Malonyl-[acyl-carrier protein] <=> 3-Oxooctanoyl-[acp] + CO2 + Acyl-carrier protein (R04957, EC 2.3.1.179, 2.3.1.41). Catalysed by 3-oxoacyl-[acyl-carrier-protein] synthase I: KPN2242_16660; 3-oxoacyl-[acyl-carrier-protein] synthase II: KPN2242_08530, KPN2242_11765.
10) 3-Oxooctanoyl-[acp] <=> (3R)-3-Hydroxyoctanoyl-[acyl-carrier protein]. (3R)-3-Hydroxyoctanoyl-[acyl-carrier protein] + NADP+ <=> 3-Oxooctanoyl-[acp] + NADPH + H+ (R04536, EC 1.1.1.100). Catalysed by 3-oxoacyl-[acyl-carrier protein] reductase: KPN2242_05960, fabG, KPN2242_13090, KPN2242_15230.
11) (3R)-3-Hydroxyoctanoyl-[acyl-carrier protein] <=> trans-Oct-2-enoyl-[acp]. (3R)-3-Hydroxyoctanoyl-[acyl-carrier protein] <=> trans-Oct-2-enoyl-[acp] + H2O (R04537, EC 4.2.1.59). Catalysed by 3-hydroxyacyl-[acyl-carrier protein] dehydratase / trans-2-decenoyl-[acyl-carrier protein] isomerase: KPN2242_07965; 3-hydroxyacyl-[acyl-carrier-protein] dehydratase: fabZ.
12) trans-Oct-2-enoyl-[acp] <=> Octanoyl-[acp]. Octanoyl-[acp] + NAD+ <=> trans-Oct-2-enoyl-[acp] + NADH + H+ (R04958, EC 1.3.1.9). Catalysed by enoyl-[acyl-carrier protein] reductase I: KPN2242_09550. Alternatively: Octanoyl-[acp] + NADP+ <=> trans-Oct-2-enoyl-[acp] + NADPH + H+ (R04959, EC 1.3.1.10). Catalysed by enoyl-[acyl-carrier protein] reductase I: KPN2242_09550.
13) Octanoyl-[acp] + Malonyl-[acyl-carrier protein] <=> 3-Oxodecanoyl-[acp]. Octanoyl-[acp] + Malonyl-[acyl-carrier protein] <=> 3-Oxodecanoyl-[acp] + CO2 + Acyl-carrier protein (R04960, EC 2.3.1.179, 2.3.1.41). Catalysed by 3-oxoacyl-[acyl-carrier-protein] synthase I: KPN2242_16660; 3-oxoacyl-[acyl-carrier-protein] synthase II: KPN2242_08530, KPN2242_11765.
14) 3-Oxodecanoyl-[acp] <=> (3R)-3-Hydroxydecanoyl-[acyl-carrier protein]. (3R)-3-Hydroxydecanoyl-[acyl-carrier protein] + NADP+ <=> 3-Oxodecanoyl-[acp] + NADPH (R04534, EC 1.1.1.100). Catalysed by 3-oxoacyl-[acyl-carrier protein] reductase: KPN2242_05960, fabG, KPN2242_13090, KPN2242_15230.
15) (3R)-3-Hydroxydecanoyl-[acyl-carrier protein] <=> trans-Dec-2-enoyl-[acp]. (3R)-3-Hydroxydecanoyl-[acyl-carrier protein] <=> trans-Dec-2-enoyl-[acp] + H2O (R04535, EC 4.2.1.59). Catalysed by 3-hydroxyacyl-[acyl-carrier protein] dehydratase / trans-2-decenoyl-[acyl-carrier protein] isomerase: KPN2242_07965; 3-hydroxyacyl-[acyl-carrier-protein] dehydratase: fabZ.
16) trans-Dec-2-enoyl-[acp] <=> Decanoyl-[acp]. Decanoyl-[acp] + NAD+ <=> trans-Dec-2-enoyl-[acp] + NADH + H+ (R04961, EC 1.3.1.9). Catalysed by enoyl-[acyl-carrier protein] reductase I: KPN2242_09550. Alternatively: Decanoyl-[acp] + NADP+ <=> trans-Dec-2-enoyl-[acp] + NADPH + H+ (R04962, EC 1.3.1.10). Catalysed by enoyl-[acyl-carrier protein] reductase I: KPN2242_09550.
17) Decanoyl-[acp] + Malonyl-[acyl-carrier protein] <=> 3-Oxododecanoyl-[acp]. Decanoyl-[acp] + Malonyl-[acyl-carrier protein] <=> 3-Oxododecanoyl-[acp] + CO2 + Acyl-carrier protein (R04963, EC 2.3.1.179, 2.3.1.41). Catalysed by 3-oxoacyl-[acyl-carrier-protein] synthase I: KPN2242_16660; 3-oxoacyl-[acyl-carrier-protein] synthase II: KPN2242_08530, KPN2242_11765.
18) 3-Oxododecanoyl-[acp] <=> (3R)-3-Hydroxydodecanoyl-[acyl-carrier protein]. (3R)-3-Hydroxydodecanoyl-[acyl-carrier protein] + NADP+ <=> 3-Oxododecanoyl-[acp] + NADPH + H+ (R04964, EC 1.1.1.100). Catalysed by 3-oxoacyl-[acyl-carrier protein] reductase: KPN2242_05960, fabG, KPN2242_13090, KPN2242_15230.
19) (3R)-3-Hydroxydodecanoyl-[acyl-carrier protein] <=> trans-Dodec-2-enoyl-[acp]. (3R)-3-Hydroxydodecanoyl-[acyl-carrier protein] <=> trans-Dodec-2-enoyl-[acp] + H2O (R04965, EC 4.2.1.59). Catalysed by 3-hydroxyacyl-[acyl-carrier protein] dehydratase / trans-2-decenoyl-[acyl-carrier protein] isomerase: KPN2242_07965; 3-hydroxyacyl-[acyl-carrier-protein] dehydratase: fabZ.
20) trans-Dodec-2-enoyl-[acp] <=> Dodecanoyl-[acyl-carrier protein]. Dodecanoyl-[acyl-carrier protein] + NAD+ <=> trans-Dodec-2-enoyl-[acp] + NADH + H+ (R04724, EC 1.3.1.9). Catalysed by enoyl-[acyl-carrier protein] reductase I: KPN2242_09550. Alternatively: Dodecanoyl-[acyl-carrier protein] + NADP+ <=> trans-Dodec-2-enoyl-[acp] + NADPH + H+ (R04725, EC 1.3.1.10). Catalysed by enoyl-[acyl-carrier protein] reductase I: KPN2242_09550.
21) Dodecanoyl-[acyl-carrier protein] + Malonyl-[acyl-carrier protein] <=> 3-Oxotetradecanoyl-[acp]. Dodecanoyl-[acyl-carrier protein] + Malonyl-[acyl-carrier protein] <=> 3-Oxotetradecanoyl-[acp] + CO2 + Acyl-carrier protein (R04726, EC 2.3.1.179, 2.3.1.41). Catalysed by 3-oxoacyl-[acyl-carrier-protein] synthase I: KPN2242_16660; 3-oxoacyl-[acyl-carrier-protein] synthase II: KPN2242_08530, KPN2242_11765.
22) 3-Oxotetradecanoyl-[acp] <=> (3R)-3-Hydroxytetradecanoyl-[acyl-carrier protein]. (3R)-3-Hydroxytetradecanoyl-[acyl-carrier protein] + NADP+ <=> 3-Oxotetradecanoyl-[acp] + NADPH + H+ (R04566, EC 1.1.1.100). Catalysed by 3-oxoacyl-[acyl-carrier protein] reductase: KPN2242_05960, fabG, KPN2242_13090, KPN2242_15230.
23) (3R)-3-Hydroxytetradecanoyl-[acyl-carrier protein] <=> trans-Tetradec-2-enoyl-[acp]. (3R)-3-Hydroxytetradecanoyl-[acyl-carrier protein] <=> trans-Tetradec-2-enoyl-[acp] + H2O (R04568, EC 4.2.1.59). Catalysed by 3-hydroxyacyl-[acyl-carrier protein] dehydratase / trans-2-decenoyl-[acyl-carrier protein] isomerase: KPN2242_07965; 3-hydroxyacyl-[acyl-carrier-protein] dehydratase: fabZ.
24) trans-Tetradec-2-enoyl-[acp] <=> Tetradecanoyl-[acp]. Tetradecanoyl-[acp] + NAD+ <=> trans-Tetradec-2-enoyl-[acp] + NADH + H+ (R04966, EC 1.3.1.9). Catalysed by enoyl-[acyl-carrier protein] reductase I: KPN2242_09550. Alternatively: Tetradecanoyl-[acp] + NADP+ <=> trans-Tetradec-2-enoyl-[acp] + NADPH + H+ (R04967, EC 1.3.1.10). Catalysed by enoyl-[acyl-carrier protein] reductase I: KPN2242_09550.
25) Tetradecanoyl-[acp] + Malonyl-[acyl-carrier protein] <=> 3-Oxohexadecanoyl-[acp]. Tetradecanoyl-[acp] + Malonyl-[acyl-carrier protein] <=> 3-Oxohexadecanoyl-[acp] + CO2 + Acyl-carrier protein (R04968, EC 2.3.1.179, 2.3.1.41). Catalysed by 3-oxoacyl-[acyl-carrier-protein] synthase I: KPN2242_16660; 3-oxoacyl-[acyl-carrier-protein] synthase II: KPN2242_08530, KPN2242_11765.
26) 3-Oxohexadecanoyl-[acp] <=> (3R)-3-Hydroxypalmitoyl-[acyl-carrier protein]. (3R)-3-Hydroxypalmitoyl-[acyl-carrier protein] + NADP+ <=> 3-Oxohexadecanoyl-[acp] + NADPH + H+ (R04543, EC 1.1.1.100). Catalysed by 3-oxoacyl-[acyl-carrier protein] reductase: KPN2242_05960, fabG, KPN2242_13090, KPN2242_15230.
27) (3R)-3-Hydroxypalmitoyl-[acyl-carrier protein] <=> trans-Hexadec-2-enoyl-[acp]. (3R)-3-Hydroxypalmitoyl-[acyl-carrier protein] <=> trans-Hexadec-2-enoyl-[acp] + H2O (R04544, EC 4.2.1.59). Catalysed by 3-hydroxyacyl-[acyl-carrier protein] dehydratase / trans-2-decenoyl-[acyl-carrier protein] isomerase: KPN2242_07965; 3-hydroxyacyl-[acyl-carrier-protein] dehydratase: fabZ.
28) trans-Hexadec-2-enoyl-[acp] <=> Hexadecanoyl-[acp]. Hexadecanoyl-[acp] + NAD+ <=> trans-Hexadec-2-enoyl-[acp] + NADH + H+ (R04969, EC 1.3.1.9). Catalysed by enoyl-[acyl-carrier protein] reductase I: KPN2242_09550. Alternatively: Hexadecanoyl-[acp] + NADP+ <=> trans-Hexadec-2-enoyl-[acp] + NADPH + H+ (R04970, EC 1.3.1.10). Catalysed by enoyl-[acyl-carrier protein] reductase I: KPN2242_09550.

## beta-Oxidation (module M00087, complete in this genome)
1) Palmitoyl-CoA <=> trans-Hexadec-2-enoyl-CoA. Palmitoyl-CoA + FAD <=> trans-Hexadec-2-enoyl-CoA + FADH2 (R01279, EC 1.3.99.-). Catalysed by acyl-CoA dehydrogenase: fadE (KPN2242_03590).
2) trans-Hexadec-2-enoyl-CoA <=> (S)-3-Hydroxyhexadecanoyl-CoA. (S)-3-Hydroxyhexadecanoyl-CoA <=> trans-Hexadec-2-enoyl-CoA + H2O (R04738, EC 4.2.1.17). Catalysed by enoyl-CoA hydratase: KPN2242_10150; 3-hydroxyacyl-CoA dehydrogenase / enoyl-CoA hydratase / 3-hydroxybutyryl-CoA epimerase: fadJ (KPN2242_16710); 3-hydroxyacyl-CoA dehydrogenase / enoyl-CoA hydratase / 3-hydroxybutyryl-CoA epimerase / enoyl-CoA isomerase: fadB (KPN2242_24700).
3) (S)-3-Hydroxyhexadecanoyl-CoA <=> 3-Oxopalmitoyl-CoA. (S)-3-Hydroxyhexadecanoyl-CoA + NAD+ <=> 3-Oxopalmitoyl-CoA + NADH + H+ (R04737, EC 1.1.1.35). Catalysed by 3-hydroxyacyl-CoA dehydrogenase / enoyl-CoA hydratase / 3-hydroxybutyryl-CoA epimerase: fadJ; 3-hydroxyacyl-CoA dehydrogenase / enoyl-CoA hydratase / 3-hydroxybutyryl-CoA epimerase / enoyl-CoA isomerase: fadB.
4) 3-Oxopalmitoyl-CoA <=> Tetradecanoyl-CoA + Acetyl-CoA. Tetradecanoyl-CoA + Acetyl-CoA <=> CoA + 3-Oxopalmitoyl-CoA (R03991, EC 2.3.1.16). Catalysed by acetyl-CoA acyltransferase: fadI (KPN2242_16715), fadA (KPN2242_24695).
5) Tetradecanoyl-CoA <=> trans-Tetradec-2-enoyl-CoA. Tetradecanoyl-CoA + FAD <=> trans-Tetradec-2-enoyl-CoA + FADH2 (R03990, EC 1.3.99.-). Catalysed by acyl-CoA dehydrogenase: fadE.
6) trans-Tetradec-2-enoyl-CoA <=> (S)-3-Hydroxytetradecanoyl-CoA. (S)-3-Hydroxytetradecanoyl-CoA <=> trans-Tetradec-2-enoyl-CoA + H2O (R04740, EC 4.2.1.17). Catalysed by enoyl-CoA hydratase: KPN2242_10150; 3-hydroxyacyl-CoA dehydrogenase / enoyl-CoA hydratase / 3-hydroxybutyryl-CoA epimerase: fadJ; 3-hydroxyacyl-CoA dehydrogenase / enoyl-CoA hydratase / 3-hydroxybutyryl-CoA epimerase / enoyl-CoA isomerase: fadB.
7) (S)-3-Hydroxytetradecanoyl-CoA <=> 3-Oxotetradecanoyl-CoA. (S)-3-Hydroxytetradecanoyl-CoA + NAD+ <=> 3-Oxotetradecanoyl-CoA + NADH (R04739, EC 1.1.1.35). Catalysed by 3-hydroxyacyl-CoA dehydrogenase / enoyl-CoA hydratase / 3-hydroxybutyryl-CoA epimerase: fadJ; 3-hydroxyacyl-CoA dehydrogenase / enoyl-CoA hydratase / 3-hydroxybutyryl-CoA epimerase / enoyl-CoA isomerase: fadB.
8) 3-Oxotetradecanoyl-CoA <=> Lauroyl-CoA + Acetyl-CoA. Lauroyl-CoA + Acetyl-CoA <=> CoA + 3-Oxotetradecanoyl-CoA (R03858, EC 2.3.1.16). Catalysed by acetyl-CoA acyltransferase: fadI, fadA.
9) Lauroyl-CoA <=> 2-trans-Dodecenoyl-CoA. Lauroyl-CoA + FAD <=> 2-trans-Dodecenoyl-CoA + FADH2 (R03857, EC 1.3.99.-). Catalysed by acyl-CoA dehydrogenase: fadE.
10) 2-trans-Dodecenoyl-CoA <=> (S)-3-Hydroxydodecanoyl-CoA. (S)-3-Hydroxydodecanoyl-CoA <=> 2-trans-Dodecenoyl-CoA + H2O (R04170, EC 4.2.1.17). Catalysed by enoyl-CoA hydratase: KPN2242_10150; 3-hydroxyacyl-CoA dehydrogenase / enoyl-CoA hydratase / 3-hydroxybutyryl-CoA epimerase: fadJ; 3-hydroxyacyl-CoA dehydrogenase / enoyl-CoA hydratase / 3-hydroxybutyryl-CoA epimerase / enoyl-CoA isomerase: fadB.
11) (S)-3-Hydroxydodecanoyl-CoA <=> 3-Oxododecanoyl-CoA. (S)-3-Hydroxydodecanoyl-CoA + NAD+ <=> 3-Oxododecanoyl-CoA + NADH + H+ (R04741, EC 1.1.1.35). Catalysed by 3-hydroxyacyl-CoA dehydrogenase / enoyl-CoA hydratase / 3-hydroxybutyryl-CoA epimerase: fadJ; 3-hydroxyacyl-CoA dehydrogenase / enoyl-CoA hydratase / 3-hydroxybutyryl-CoA epimerase / enoyl-CoA isomerase: fadB.
12) 3-Oxododecanoyl-CoA <=> Decanoyl-CoA + Acetyl-CoA. Decanoyl-CoA + Acetyl-CoA <=> CoA + 3-Oxododecanoyl-CoA (R04742, EC 2.3.1.16). Catalysed by acetyl-CoA acyltransferase: fadI, fadA.
13) Decanoyl-CoA <=> trans-Dec-2-enoyl-CoA. Decanoyl-CoA + FAD <=> trans-Dec-2-enoyl-CoA + FADH2 (R04754, EC 1.3.99.-). Catalysed by acyl-CoA dehydrogenase: fadE.
14) trans-Dec-2-enoyl-CoA <=> (S)-Hydroxydecanoyl-CoA. (S)-Hydroxydecanoyl-CoA <=> trans-Dec-2-enoyl-CoA + H2O (R04744, EC 4.2.1.17). Catalysed by enoyl-CoA hydratase: KPN2242_10150; 3-hydroxyacyl-CoA dehydrogenase / enoyl-CoA hydratase / 3-hydroxybutyryl-CoA epimerase: fadJ; 3-hydroxyacyl-CoA dehydrogenase / enoyl-CoA hydratase / 3-hydroxybutyryl-CoA epimerase / enoyl-CoA isomerase: fadB.
15) (S)-Hydroxydecanoyl-CoA <=> 3-Oxodecanoyl-CoA. Reaction R04743.
16) 3-Oxodecanoyl-CoA <=> Octanoyl-CoA + Acetyl-CoA. Octanoyl-CoA + Acetyl-CoA <=> CoA + 3-Oxodecanoyl-CoA (R03778, EC 2.3.1.16). Catalysed by acetyl-CoA acyltransferase: fadI, fadA.
17) Octanoyl-CoA <=> trans-Oct-2-enoyl-CoA. Octanoyl-CoA + FAD <=> trans-Oct-2-enoyl-CoA + FADH2 (R03777, EC 1.3.99.-). Catalysed by acyl-CoA dehydrogenase: fadE.
18) trans-Oct-2-enoyl-CoA <=> (S)-3-Hydroxyoctanoyl-CoA. (S)-3-Hydroxyoctanoyl-CoA <=> trans-Oct-2-enoyl-CoA + H2O (R04746, EC 4.2.1.17). Catalysed by enoyl-CoA hydratase: KPN2242_10150; 3-hydroxyacyl-CoA dehydrogenase / enoyl-CoA hydratase / 3-hydroxybutyryl-CoA epimerase: fadJ; 3-hydroxyacyl-CoA dehydrogenase / enoyl-CoA hydratase / 3-hydroxybutyryl-CoA epimerase / enoyl-CoA isomerase: fadB.
19) (S)-3-Hydroxyoctanoyl-CoA <=> 3-Oxooctanoyl-CoA. (S)-3-Hydroxyoctanoyl-CoA + NAD+ <=> 3-Oxooctanoyl-CoA + NADH + H+ (R04745, EC 1.1.1.35). Catalysed by 3-hydroxyacyl-CoA dehydrogenase / enoyl-CoA hydratase / 3-hydroxybutyryl-CoA epimerase: fadJ; 3-hydroxyacyl-CoA dehydrogenase / enoyl-CoA hydratase / 3-hydroxybutyryl-CoA epimerase / enoyl-CoA isomerase: fadB.
20) 3-Oxooctanoyl-CoA <=> Hexanoyl-CoA + Acetyl-CoA. Hexanoyl-CoA + Acetyl-CoA <=> CoA + 3-Oxooctanoyl-CoA (R04747, EC 2.3.1.16). Catalysed by acetyl-CoA acyltransferase: fadI, fadA.
21) Hexanoyl-CoA <=> trans-Hex-2-enoyl-CoA. Hexanoyl-CoA + FAD <=> trans-Hex-2-enoyl-CoA + FADH2 (R04751, EC 1.3.99.-). Catalysed by acyl-CoA dehydrogenase: fadE.
22) trans-Hex-2-enoyl-CoA <=> (S)-Hydroxyhexanoyl-CoA. (S)-Hydroxyhexanoyl-CoA <=> trans-Hex-2-enoyl-CoA + H2O (R04749, EC 4.2.1.17). Catalysed by enoyl-CoA hydratase: KPN2242_10150; 3-hydroxyacyl-CoA dehydrogenase / enoyl-CoA hydratase / 3-hydroxybutyryl-CoA epimerase: fadJ; 3-hydroxyacyl-CoA dehydrogenase / enoyl-CoA hydratase / 3-hydroxybutyryl-CoA epimerase / enoyl-CoA isomerase: fadB.
23) (S)-Hydroxyhexanoyl-CoA <=> 3-Oxohexanoyl-CoA. (S)-Hydroxyhexanoyl-CoA + NAD+ <=> 3-Oxohexanoyl-CoA + NADH + H+ (R04748, EC 1.1.1.35). Catalysed by 3-hydroxyacyl-CoA dehydrogenase / enoyl-CoA hydratase / 3-hydroxybutyryl-CoA epimerase: fadJ; 3-hydroxyacyl-CoA dehydrogenase / enoyl-CoA hydratase / 3-hydroxybutyryl-CoA epimerase / enoyl-CoA isomerase: fadB.
24) 3-Oxohexanoyl-CoA <=> Butanoyl-CoA + Acetyl-CoA. Acetyl-CoA + Butanoyl-CoA <=> CoA + 3-Oxohexanoyl-CoA (R01177, EC 2.3.1.16, 2.3.1.9). Catalysed by acetyl-CoA C-acetyltransferase: KPN2242_11375, KPN2242_13230, KPN2242_16290, KPN2242_19295; acetyl-CoA acyltransferase: fadI, fadA.
25) Butanoyl-CoA <=> Crotonoyl-CoA. Butanoyl-CoA + FAD <=> FADH2 + Crotonoyl-CoA (R01175, EC 1.3.99.-). Catalysed by acyl-CoA dehydrogenase: fadE.
26) Crotonoyl-CoA <=> (S)-3-Hydroxybutanoyl-CoA. (S)-3-Hydroxybutanoyl-CoA <=> Crotonoyl-CoA + H2O (R03026, EC 4.2.1.17). Catalysed by enoyl-CoA hydratase: KPN2242_10150; 3-hydroxyacyl-CoA dehydrogenase / enoyl-CoA hydratase / 3-hydroxybutyryl-CoA epimerase: fadJ; 3-hydroxyacyl-CoA dehydrogenase / enoyl-CoA hydratase / 3-hydroxybutyryl-CoA epimerase / enoyl-CoA isomerase: fadB.
27) (S)-3-Hydroxybutanoyl-CoA <=> Acetoacetyl-CoA. (S)-3-Hydroxybutanoyl-CoA + NAD+ <=> Acetoacetyl-CoA + NADH + H+ (R01975, EC 1.1.1.35). Catalysed by 3-hydroxyacyl-CoA dehydrogenase / enoyl-CoA hydratase / 3-hydroxybutyryl-CoA epimerase: fadJ; 3-hydroxyacyl-CoA dehydrogenase / enoyl-CoA hydratase / 3-hydroxybutyryl-CoA epimerase / enoyl-CoA isomerase: fadB.
28) Acetoacetyl-CoA <=> Acetyl-CoA. 2 Acetyl-CoA <=> CoA + Acetoacetyl-CoA (R00238, EC 2.3.1.16, 2.3.1.9). Catalysed by acetyl-CoA C-acetyltransferase: KPN2242_11375, KPN2242_13230, KPN2242_16290, KPN2242_19295; acetyl-CoA acyltransferase: fadI, fadA.

## Tetrahydrofolate biosynthesis, GTP => THF (module M00126, complete in this genome)
1) GTP <=> Formamidopyrimidine nucleoside triphosphate. GTP + H2O <=> Formamidopyrimidine nucleoside triphosphate (R00428, EC 3.5.4.16). Catalysed by GTP cyclohydrolase IA: folE (KPN2242_16005); GTP cyclohydrolase IB: KPN2242_25601.
2) Formamidopyrimidine nucleoside triphosphate <=> 2,5-Diaminopyrimidine nucleoside triphosphate. Formamidopyrimidine nucleoside triphosphate + H2O <=> 2,5-Diaminopyrimidine nucleoside triphosphate + Formate (R05046, EC 3.5.4.16). Catalysed by GTP cyclohydrolase IA: folE; GTP cyclohydrolase IB: KPN2242_25601.
3) 2,5-Diaminopyrimidine nucleoside triphosphate <=> 2,5-Diamino-6-(5'-triphosphoryl-3',4'-trihydroxy-2'-oxopentyl)-amino-4-oxopyrimidine (R05048, EC 3.5.4.16). Catalysed by GTP cyclohydrolase IA: folE; GTP cyclohydrolase IB: KPN2242_25601.
4) 2,5-Diamino-6-(5'-triphosphoryl-3',4'-trihydroxy-2'-oxopentyl)-amino-4-oxopyrimidine <=> 7,8-Dihydroneopterin 3'-triphosphate. 7,8-Dihydroneopterin 3'-triphosphate + H2O <=> 2,5-Diamino-6-(5'-triphosphoryl-3',4'-trihydroxy-2'-oxopentyl)-amino-4-oxopyrimidine (R04639, EC 3.5.4.16). Catalysed by GTP cyclohydrolase IA: folE; GTP cyclohydrolase IB: KPN2242_25601.
5) 7,8-Dihydroneopterin 3'-triphosphate <=> Dihydroneopterin phosphate. 7,8-Dihydroneopterin 3'-triphosphate + H2O <=> Dihydroneopterin phosphate + Diphosphate (R04638, EC 3.6.1.67). Catalysed by dihydroneopterin triphosphate diphosphatase: nudB (KPN2242_14875).
6) Dihydroneopterin phosphate <=> 7,8-Dihydroneopterin. Reaction R04621.
  Alternative to steps 5-6: 7,8-Dihydroneopterin 3'-triphosphate <=> 7,8-Dihydroneopterin. 7,8-Dihydroneopterin 3'-triphosphate + 3 H2O <=> 7,8-Dihydroneopterin + 3 Orthophosphate (R04620, EC 3.1.3.1). Catalysed by alkaline phosphatase: KPN2242_04035.
7) 7,8-Dihydroneopterin <=> 6-(Hydroxymethyl)-7,8-dihydropterin. 7,8-Dihydroneopterin <=> Glycolaldehyde + 6-(Hydroxymethyl)-7,8-dihydropterin (R03504, EC 4.1.2.25). Catalysed by 7,8-dihydroneopterin aldolase/epimerase/oxygenase: folB (KPN2242_20395).
8) 6-(Hydroxymethyl)-7,8-dihydropterin <=> 6-Hydroxymethyl-7,8-dihydropterin diphosphate. ATP + 6-(Hydroxymethyl)-7,8-dihydropterin <=> AMP + 6-Hydroxymethyl-7,8-dihydropterin diphosphate (R03503, EC 2.7.6.3). Catalysed by 2-amino-4-hydroxy-6-hydroxymethyldihydropteridine diphosphokinase: KPN2242_03150.
9) From the product of step 7: 6-(Hydroxymethyl)-7,8-dihydropterin <=> Dihydropteroate. 6-(Hydroxymethyl)-7,8-dihydropterin + 4-Aminobenzoate <=> Dihydropteroate + H2O (R03066, EC 2.5.1.15). Catalysed by dihydropteroate synthase: folP (KPN2242_21010).
10) From the product of step 8: 6-Hydroxymethyl-7,8-dihydropterin diphosphate <=> Dihydropteroate. 6-Hydroxymethyl-7,8-dihydropterin diphosphate + 4-Aminobenzoate <=> Diphosphate + Dihydropteroate (R03067, EC 2.5.1.15). Catalysed by dihydropteroate synthase: folP.
11) Dihydropteroate <=> Dihydrofolate. ATP + Dihydropteroate + L-Glutamate <=> ADP + Orthophosphate + Dihydrofolate (R02237, EC 6.3.2.12, 6.3.2.17). Catalysed by dihydrofolate synthase / folylpolyglutamate synthase: KPN2242_16620.
12) Dihydrofolate <=> Tetrahydrofolate. Tetrahydrofolate + NAD+ <=> Dihydrofolate + NADH + H+ (R00936, EC 1.5.1.3). Catalysed by dihydrofolate reductase: folA (KPN2242_02655); dihydromonapterin reductase / dihydrofolate reductase: KPN2242_10400. Alternatively: Tetrahydrofolate + NADP+ <=> Dihydrofolate + NADPH + H+ (R00939, EC 1.5.1.3). Catalysed by dihydrofolate reductase: folA; dihydromonapterin reductase / dihydrofolate reductase: KPN2242_10400.

## Citrate cycle (TCA cycle, Krebs cycle) (module M00009, complete in this genome)
1) Acetyl-CoA + Oxaloacetate <=> Citrate. Citrate + CoA <=> Acetyl-CoA + H2O + Oxaloacetate (R00351, EC 2.3.3.1). Catalysed by citrate synthase: KPN2242_05220, gltA (KPN2242_06485).
2) Citrate <=> Isocitrate. Citrate <=> cis-Aconitate + H2O (R01325, EC 4.2.1.3). Catalysed by aconitate hydratase: KPN2242_09490; aconitate hydratase 2 / 2-methylisocitrate dehydratase: KPN2242_03060. Then: Isocitrate <=> cis-Aconitate + H2O (R01900, EC 4.2.1.3). Catalysed by aconitate hydratase: KPN2242_09490; aconitate hydratase 2 / 2-methylisocitrate dehydratase: KPN2242_03060. Alternatively: Citrate <=> Isocitrate (R01324, EC 4.2.1.3). Catalysed by aconitate hydratase: KPN2242_09490; aconitate hydratase 2 / 2-methylisocitrate dehydratase: KPN2242_03060.
3) Isocitrate <=> 2-Oxoglutarate. Isocitrate + NADP+ <=> Oxalosuccinate + NADPH + H+ (R01899, EC 1.1.1.42). Catalysed by isocitrate dehydrogenase: KPN2242_08800. Then: Oxalosuccinate <=> 2-Oxoglutarate + CO2 (R00268, EC 1.1.1.42). Catalysed by isocitrate dehydrogenase: KPN2242_08800. Alternatively: Isocitrate + NADP+ <=> 2-Oxoglutarate + CO2 + NADPH + H+ (R00267, EC 1.1.1.42). Catalysed by isocitrate dehydrogenase: KPN2242_08800.
4) 2-Oxoglutarate + Enzyme N6-(lipoyl)lysine => [Dihydrolipoyllysine-residue succinyltransferase] S-succinyldihydrolipoyllysine. 2-Oxoglutarate + Thiamin diphosphate <=> 3-Carboxy-1-hydroxypropyl-ThPP + CO2 (R00621, EC 1.2.4.2). Catalysed by 2-oxoglutarate dehydrogenase E1 component: sucA (KPN2242_06510). Then: 3-Carboxy-1-hydroxypropyl-ThPP + Enzyme N6-(lipoyl)lysine <=> [Dihydrolipoyllysine-residue succinyltransferase] S-succinyldihydrolipoyllysine + Thiamin diphosphate (R03316, EC 1.2.4.2). Catalysed by 2-oxoglutarate dehydrogenase E1 component: sucA. Alternatively: 2-Oxoglutarate + Enzyme N6-(lipoyl)lysine <=> [Dihydrolipoyllysine-residue succinyltransferase] S-succinyldihydrolipoyllysine + CO2 (R01700, EC 1.2.4.2). Catalysed by 2-oxoglutarate dehydrogenase E1 component: sucA.
5) [Dihydrolipoyllysine-residue succinyltransferase] S-succinyldihydrolipoyllysine => Succinyl-CoA + Enzyme N6-(dihydrolipoyl)lysine. Succinyl-CoA + Enzyme N6-(dihydrolipoyl)lysine <=> CoA + [Dihydrolipoyllysine-residue succinyltransferase] S-succinyldihydrolipoyllysine (R02570, EC 2.3.1.61). Catalysed by 2-oxoglutarate dehydrogenase E2 component (dihydrolipoamide succinyltransferase): KPN2242_06515.
6) Enzyme N6-(dihydrolipoyl)lysine <=> Enzyme N6-(lipoyl)lysine. Enzyme N6-(dihydrolipoyl)lysine + NAD+ <=> Enzyme N6-(lipoyl)lysine + NADH + H+ (R07618, EC 1.8.1.4). Catalysed by dihydrolipoyl dehydrogenase: KPN2242_03040, KPN2242_03735.
7) Succinyl-CoA <=> Succinate. ATP + Succinate + CoA <=> ADP + Orthophosphate + Succinyl-CoA (R00405, EC 6.2.1.5). Catalysed by succinyl-CoA synthetase alpha subunit: KPN2242_06525; succinyl-CoA synthetase beta subunit: sucC (KPN2242_06520).
8) Succinate <=> Fumarate. Quinone + Succinate <=> Hydroquinone + Fumarate (R02164, EC 1.3.5.1). Catalysed by succinate dehydrogenase flavoprotein subunit: sdhA (KPN2242_06500); succinate dehydrogenase iron-sulfur subunit: sdhB (KPN2242_06505); succinate dehydrogenase cytochrome b subunit: sdhC (KPN2242_06490); succinate dehydrogenase membrane anchor subunit: sdhD (KPN2242_06495); succinate dehydrogenase flavoprotein subunit: KPN2242_00835; succinate dehydrogenase iron-sulfur subunit: KPN2242_00830; succinate dehydrogenase subunit C: KPN2242_00825; succinate dehydrogenase subunit D: KPN2242_00820.
9) Fumarate <=> (S)-Malate. (S)-Malate <=> Fumarate + H2O (R01082, EC 4.2.1.2). Catalysed by fumarate hydratase D: KPN2242_13620; fumarate hydratase, class I: KPN2242_10365, KPN2242_10520; fumarate hydratase, class II: fumC (KPN2242_10370).
10) (S)-Malate <=> Oxaloacetate. (S)-Malate + NAD+ <=> Oxaloacetate + NADH + H+ (R00342, EC 1.1.1.37). Catalysed by malate dehydrogenase: KPN2242_21250. Alternatively: (S)-Malate + Quinone <=> Oxaloacetate + Hydroquinone (R00361, EC 1.1.5.4). Catalysed by malate dehydrogenase (quinone): KPN2242_10560, KPN2242_16210.

## De novo purine biosynthesis, PRPP + glutamine => IMP (module M00048, complete in this genome)
1) 5-Phospho-alpha-D-ribose 1-diphosphate + L-Glutamine <=> 5-Phosphoribosylamine. 5-Phosphoribosylamine + Diphosphate + L-Glutamate <=> L-Glutamine + 5-Phospho-alpha-D-ribose 1-diphosphate + H2O (R01072, EC 2.4.2.14). Catalysed by amidophosphoribosyltransferase: KPN2242_16605.
2) 5-Phosphoribosylamine <=> 5'-Phosphoribosylglycinamide. ATP + 5-Phosphoribosylamine + Glycine <=> ADP + Orthophosphate + 5'-Phosphoribosylglycinamide (R04144, EC 6.3.4.13). Catalysed by phosphoribosylamine---glycine ligase: KPN2242_24885.
3) 5'-Phosphoribosylglycinamide <=> 5'-Phosphoribosyl-N-formylglycinamide. 10-Formyltetrahydrofolate + 5'-Phosphoribosylglycinamide <=> Tetrahydrofolate + 5'-Phosphoribosyl-N-formylglycinamide (R04325, EC 2.1.2.2). Catalysed by phosphoribosylglycinamide formyltransferase 1: purN (KPN2242_17190). Alternatively: Formate + ATP + 5'-Phosphoribosylglycinamide <=> ADP + Orthophosphate + 5'-Phosphoribosyl-N-formylglycinamide (R06974, EC 6.3.1.21). Catalysed by phosphoribosylglycinamide formyltransferase 2: purT (KPN2242_14800).
4) 5'-Phosphoribosyl-N-formylglycinamide <=> 2-(Formamido)-N1-(5'-phosphoribosyl)acetamidine. ATP + 5'-Phosphoribosyl-N-formylglycinamide + L-Glutamine + H2O <=> ADP + Orthophosphate + 2-(Formamido)-N1-(5'-phosphoribosyl)acetamidine + L-Glutamate (R04463, EC 6.3.5.3). Catalysed by phosphoribosylformylglycinamidine synthase: KPN2242_17480.
5) 2-(Formamido)-N1-(5'-phosphoribosyl)acetamidine <=> Aminoimidazole ribotide. ATP + 2-(Formamido)-N1-(5'-phosphoribosyl)acetamidine <=> ADP + Orthophosphate + Aminoimidazole ribotide (R04208, EC 6.3.3.1). Catalysed by phosphoribosylformylglycinamidine cyclo-ligase: KPN2242_17185.
6) Aminoimidazole ribotide <=> 5-Carboxyamino-1-(5-phospho-D-ribosyl)imidazole. ATP + Aminoimidazole ribotide + HCO3- <=> ADP + Orthophosphate + 5-Carboxyamino-1-(5-phospho-D-ribosyl)imidazole (R07404, EC 6.3.4.18). Catalysed by 5-(carboxyamino)imidazole ribonucleotide synthase: KPN2242_04795.
7) 5-Carboxyamino-1-(5-phospho-D-ribosyl)imidazole <=> 1-(5-Phospho-D-ribosyl)-5-amino-4-imidazolecarboxylate (R07405, EC 5.4.99.18). Catalysed by 5-(carboxyamino)imidazole ribonucleotide mutase: KPN2242_04800.
8) 1-(5-Phospho-D-ribosyl)-5-amino-4-imidazolecarboxylate <=> 1-(5'-Phosphoribosyl)-5-amino-4-(N-succinocarboxamide)-imidazole. ATP + 1-(5-Phospho-D-ribosyl)-5-amino-4-imidazolecarboxylate + L-Aspartate <=> ADP + Orthophosphate + 1-(5'-Phosphoribosyl)-5-amino-4-(N-succinocarboxamide)-imidazole (R04591, EC 6.3.2.6). Catalysed by phosphoribosylaminoimidazole-succinocarboxamide synthase: KPN2242_17115.
9) 1-(5'-Phosphoribosyl)-5-amino-4-(N-succinocarboxamide)-imidazole <=> 1-(5'-Phosphoribosyl)-5-amino-4-imidazolecarboxamide. 1-(5'-Phosphoribosyl)-5-amino-4-(N-succinocarboxamide)-imidazole <=> Fumarate + 1-(5'-Phosphoribosyl)-5-amino-4-imidazolecarboxamide (R04559, EC 4.3.2.2). Catalysed by adenylosuccinate lyase: KPN2242_08775.
10) 1-(5'-Phosphoribosyl)-5-amino-4-imidazolecarboxamide <=> 1-(5'-Phosphoribosyl)-5-formamido-4-imidazolecarboxamide. 10-Formyltetrahydrofolate + 1-(5'-Phosphoribosyl)-5-amino-4-imidazolecarboxamide <=> Tetrahydrofolate + 1-(5'-Phosphoribosyl)-5-formamido-4-imidazolecarboxamide (R04560, EC 2.1.2.3). Catalysed by phosphoribosylaminoimidazolecarboxamide formyltransferase / IMP cyclohydrolase: purH (KPN2242_24890).
11) 1-(5'-Phosphoribosyl)-5-formamido-4-imidazolecarboxamide <=> IMP. IMP + H2O <=> 1-(5'-Phosphoribosyl)-5-formamido-4-imidazolecarboxamide (R01127, EC 3.5.4.10). Catalysed by phosphoribosylaminoimidazolecarboxamide formyltransferase / IMP cyclohydrolase: purH.

## Pentose phosphate pathway (Pentose phosphate cycle) (module M00004, complete in this genome)
1) beta-D-Glucose 6-phosphate <=> D-Glucono-1,5-lactone 6-phosphate. beta-D-Glucose 6-phosphate + NADP+ <=> D-Glucono-1,5-lactone 6-phosphate + NADPH + H+ (R02736, EC 1.1.1.363, 1.1.1.49). Catalysed by glucose-6-phosphate 1-dehydrogenase: KPN2242_14815. Alternatively: beta-D-Glucose 6-phosphate + NAD+ <=> D-Glucono-1,5-lactone 6-phosphate + NADH + H+ (R10907, EC 1.1.1.363). Catalysed by glucose-6-phosphate 1-dehydrogenase: KPN2242_14815.
2) D-Glucono-1,5-lactone 6-phosphate <=> 6-Phospho-D-gluconate. D-Glucono-1,5-lactone 6-phosphate + H2O <=> 6-Phospho-D-gluconate (R02035, EC 3.1.1.31). Catalysed by 6-phosphogluconolactonase: KPN2242_01265, KPN2242_06675.
3) 6-Phospho-D-gluconate <=> D-Ribulose 5-phosphate. 6-Phospho-D-gluconate + NADP+ <=> D-Ribulose 5-phosphate + CO2 + NADPH + H+ (R01528, EC 1.1.1.44). Catalysed by 6-phosphogluconate dehydrogenase: KPN2242_15550. Alternatively: 6-Phospho-D-gluconate + NAD+ <=> D-Ribulose 5-phosphate + CO2 + NADH + H+ (R10221, EC 1.1.1.343). Catalysed by 6-phosphogluconate dehydrogenase: KPN2242_15550.
